# Microbial metabolism in diverse environments - Aeropyrum pernix
KEGG pathway ape01120
Organism: Aeropyrum pernix (Prokaryotes > Archaea > Thermoproteota > Aeropyrum)
Genes are placed on KEGG's reference pathway by orthology. The organism may not use every step.
Class: Pathway map

## Methylcitrate cycle (module M00982, complete in this genome)
1. Oxaloacetate + Propanoyl-CoA <=> 2-Methylcitrate. 2-Methylcitrate + CoA <=> Propanoyl-CoA + Oxaloacetate + H2O (R00931, EC 2.3.3.5). Catalysed by 2-methylcitrate synthase: gltA (APE_1713).
2. 2-Methylcitrate <=> 2-Methyl-trans-aconitate. Reaction R11263. No gene is listed for this step.
3. 2-Methyl-trans-aconitate <=> (Z)-But-2-ene-1,2,3-tricarboxylate. Reaction R11264. No gene is listed for this step.
- Alternative to steps 2-3: 2-Methylcitrate <=> (Z)-But-2-ene-1,2,3-tricarboxylate. 2-Methylcitrate <=> (Z)-But-2-ene-1,2,3-tricarboxylate + H2O (R04424, EC 4.2.1.79). Catalysed by 2-methylcitrate dehydratase: prpD (APE_2147.1).
4. (Z)-But-2-ene-1,2,3-tricarboxylate <=> (2S,3R)-3-Hydroxybutane-1,2,3-tricarboxylate. (2S,3R)-3-Hydroxybutane-1,2,3-tricarboxylate <=> (Z)-But-2-ene-1,2,3-tricarboxylate + H2O (R04425, EC 4.2.1.99). Catalysed by aconitate hydratase A / 2-methylisocitrate dehydratase: citB (APE_1618.1).
5. (2S,3R)-3-Hydroxybutane-1,2,3-tricarboxylate <=> Succinate. (2S,3R)-3-Hydroxybutane-1,2,3-tricarboxylate <=> Pyruvate + Succinate (R00409, EC 4.1.3.30). Catalysed by methylisocitrate lyase: APE_0222.1.
6. Succinate <=> Fumarate. Quinone + Succinate <=> Hydroquinone + Fumarate (R02164, EC 1.3.5.1). Catalysed by succinate dehydrogenase flavoprotein subunit: sdhA (APE_0950.1); succinate dehydrogenase iron-sulfur subunit: sdhB (APE_0946); succinate dehydrogenase cytochrome b subunit: sdhC (APE_0948.1); succinate dehydrogenase membrane anchor subunit: sdhD (APE_0947).
7. Fumarate <=> (S)-Malate. (S)-Malate <=> Fumarate + H2O (R01082, EC 4.2.1.2). Catalysed by fumarate hydratase, class II: fumC (APE_1816.1).
8. (S)-Malate <=> Oxaloacetate. (S)-Malate + NAD+ <=> Oxaloacetate + NADH + H+ (R00342, EC 1.1.1.37). Catalysed by malate dehydrogenase: mdh (APE_0672.1).

## Pentose phosphate pathway, archaea, fructose-6P => ribose-5P (module M00580, complete in this genome)
1. D-Fructose 6-phosphate <=> D-arabino-Hex-3-ulose 6-phosphate. D-arabino-Hex-3-ulose 6-phosphate <=> D-Fructose 6-phosphate (R05339, EC 5.3.1.27). Catalysed by 6-phospho-3-hexuloisomerase: hxlB (APE_1940.1).
2. D-arabino-Hex-3-ulose 6-phosphate <=> D-Ribulose 5-phosphate. D-Ribulose 5-phosphate + Formaldehyde <=> D-arabino-Hex-3-ulose 6-phosphate (R05338, EC 4.1.2.43). Catalysed by 3-hexulose-6-phosphate synthase: hxlA (APE_0952.1).
3. D-Ribulose 5-phosphate <=> D-Ribose 5-phosphate. D-Ribose 5-phosphate <=> D-Ribulose 5-phosphate (R01056, EC 5.3.1.6). Catalysed by ribose 5-phosphate isomerase A: rpiA (APE_0665).

## Reductive citrate cycle (Arnon-Buchanan cycle) (module M00173, partly present)
1. Acetyl-CoA <=> Pyruvate. 2 Reduced ferredoxin + Acetyl-CoA + CO2 + 2 H+ <=> 2 Oxidized ferredoxin + Pyruvate + CoA (R01196, EC 1.2.7.11). Catalysed by 2-oxoglutarate/2-oxoacid ferredoxin oxidoreductase subunit alpha: APE_1473.1, APE_2126.1; 2-oxoglutarate/2-oxoacid ferredoxin oxidoreductase subunit beta: APE_1472, APE_2128.
2. Pyruvate <=> Phosphoenolpyruvate. ATP + Pyruvate + H2O <=> AMP + Phosphoenolpyruvate + Orthophosphate (R00199, EC 2.7.9.2). Catalysed by pyruvate, water dikinase: ppsA (APE_0650.1).
3. Phosphoenolpyruvate <=> Oxaloacetate. Reaction R00345. No gene is listed for this step.
4. Oxaloacetate <=> (S)-Malate. Reaction R00342 (mdh), as in step 8 of module M00982.
5. (S)-Malate <=> Fumarate. Reaction R01082 (fumC), as in step 7 of module M00982.
6. Fumarate <=> Succinate. Reaction R02164 (sdhA, sdhB, sdhC, sdhD), as in step 6 of module M00982.
7. Succinate <=> Succinyl-CoA. ATP + Succinate + CoA <=> ADP + Orthophosphate + Succinyl-CoA (R00405, EC 6.2.1.5). Catalysed by succinyl-CoA synthetase alpha subunit: sucD (APE_1072.1); succinyl-CoA synthetase beta subunit: sucC (APE_1065.1).
8. Succinyl-CoA <=> 2-Oxoglutarate. 2 Reduced ferredoxin + Succinyl-CoA + CO2 + 2 H+ <=> 2 Oxidized ferredoxin + 2-Oxoglutarate + CoA (R01197, EC 1.2.7.11, 1.2.7.3). Catalysed by 2-oxoglutarate/2-oxoacid ferredoxin oxidoreductase subunit alpha: APE_1473.1, APE_2126.1; 2-oxoglutarate/2-oxoacid ferredoxin oxidoreductase subunit beta: APE_1472, APE_2128.
9. 2-Oxoglutarate <=> Isocitrate. Isocitrate + NADP+ <=> 2-Oxoglutarate + CO2 + NADPH + H+ (R00267, EC 1.1.1.42). Catalysed by isocitrate dehydrogenase: APE_0689.1.
10. Isocitrate <=> cis-Aconitate. Isocitrate <=> cis-Aconitate + H2O (R01900, EC 4.2.1.3). Catalysed by aconitate hydratase: citB.
11. cis-Aconitate <=> Citrate. Citrate <=> cis-Aconitate + H2O (R01325, EC 4.2.1.3). Catalysed by aconitate hydratase: citB.
12. Citrate <=> (3S)-Citryl-CoA. Reaction R01322. No gene is listed for this step.
13. (3S)-Citryl-CoA <=> Oxaloacetate + Acetyl-CoA. Reaction R00354. No gene is listed for this step.

## Pentose phosphate pathway, non-oxidative phase, fructose-6P => ribose-5P (module M00007, partly present)
1. D-Fructose 6-phosphate + D-Glyceraldehyde 3-phosphate <=> D-Erythrose 4-phosphate + D-Xylulose 5-phosphate (R01067, EC 2.2.1.1). Catalysed by transketolase: APE_0583, APE_0586.1.
2. D-Erythrose 4-phosphate + D-Fructose 6-phosphate <=> Sedoheptulose 7-phosphate + D-Glyceraldehyde 3-phosphate. Reaction R08575. No gene is listed for this step.
3. Sedoheptulose 7-phosphate + D-Glyceraldehyde 3-phosphate <=> D-Ribose 5-phosphate + D-Xylulose 5-phosphate (R01641, EC 2.2.1.1). Catalysed by transketolase: APE_0583, APE_0586.1.
4. D-Xylulose 5-phosphate <=> D-Ribulose 5-phosphate. Reaction R01529. No gene is listed for this step.
5. D-Ribulose 5-phosphate <=> D-Ribose 5-phosphate. Reaction R01056 (rpiA), as in step 3 of module M00580.

## Further reactions
- (R)-Methylmalonyl-CoA <=> Succinyl-CoA (R00833, EC 5.4.99.2). Catalysed by methylmalonyl-CoA mutase, N-terminal domain: APE_1687; methylmalonyl-CoA mutase, C-terminal domain: APE_1686.1.
- Crotonoyl-CoA <=> (S)-3-Hydroxybutanoyl-CoA. (S)-3-Hydroxybutanoyl-CoA <=> Crotonoyl-CoA + H2O (R03026, EC 4.2.1.17). Catalysed by enoyl-CoA hydratase / 3-hydroxyacyl-CoA dehydrogenase: APE_1484.1.
- (S)-3-Hydroxybutanoyl-CoA <=> Acetoacetyl-CoA. (S)-3-Hydroxybutanoyl-CoA + NAD+ <=> Acetoacetyl-CoA + NADH + H+ (R01975, EC 1.1.1.35). Catalysed by enoyl-CoA hydratase / 3-hydroxyacyl-CoA dehydrogenase: APE_1484.1.
- Acetoacetyl-CoA <=> Acetyl-CoA. 2 Acetyl-CoA <=> CoA + Acetoacetyl-CoA (R00238, EC 2.3.1.16, 2.3.1.9). Catalysed by acetyl-CoA C-acetyltransferase: APE_0929.1, APE_2108, APE_2382.1, APE_2384; acetyl-CoA acyltransferase: APE_1872.1.
- Catechol <=> 2-Hydroxymuconate semialdehyde. Catechol + Oxygen <=> 2-Hydroxymuconate semialdehyde (R00816, EC 1.13.11.2). Catalysed by catechol 2,3-dioxygenase: APE_2519.1.
- 4-Methylcatechol <=> 2-Hydroxy-5-methyl-cis,cis-muconic semialdehyde. 4-Methylcatechol + Oxygen <=> 2-Hydroxy-5-methyl-cis,cis-muconic semialdehyde (R05295, EC 1.13.11.2). Catalysed by catechol 2,3-dioxygenase: APE_2519.1.
- Oxaloacetate + Acetyl-CoA <=> Citrate. Citrate + CoA <=> Acetyl-CoA + H2O + Oxaloacetate (R00351, EC 2.3.3.1, 2.3.3.5). Catalysed by citrate synthase: gltA.
- Isocitrate <=> Oxalosuccinate. Isocitrate + NADP+ <=> Oxalosuccinate + NADPH + H+ (R01899, EC 1.1.1.42). Catalysed by isocitrate dehydrogenase: APE_0689.1.
- Oxalosuccinate <=> 2-Oxoglutarate. Oxalosuccinate <=> 2-Oxoglutarate + CO2 (R00268, EC 1.1.1.42). Catalysed by isocitrate dehydrogenase: APE_0689.1.
- 2-Oxoglutarate <=> L-Glutamate. L-Glutamate + NADP+ + H2O <=> 2-Oxoglutarate + Ammonia + NADPH + H+ (R00248, EC 1.4.1.13, 1.4.1.3). Catalysed by glutamate dehydrogenase (NAD(P)+): APE_1386.1; glutamate synthase (NADPH) small chain: APE_0935.
- 3-Phospho-D-glycerate <=> 3-Phospho-D-glyceroyl phosphate. ATP + 3-Phospho-D-glycerate <=> ADP + 3-Phospho-D-glyceroyl phosphate (R01512, EC 2.7.2.3). Catalysed by phosphoglycerate kinase: pgk (APE_0173.1).
- 3-Phospho-D-glyceroyl phosphate <=> D-Glyceraldehyde 3-phosphate. D-Glyceraldehyde 3-phosphate + Orthophosphate + NAD+ <=> 3-Phospho-D-glyceroyl phosphate + NADH + H+ (R01061, EC 1.2.1.59). Catalysed by glyceraldehyde-3-phosphate dehydrogenase (NAD(P)+) (phosphorylating): APE_0171.1.
- 3-Phospho-D-glyceroyl phosphate <=> D-Glyceraldehyde 3-phosphate. D-Glyceraldehyde 3-phosphate + Orthophosphate + NADP+ <=> 3-Phospho-D-glyceroyl phosphate + NADPH + H+ (R01063, EC 1.2.1.59). Catalysed by glyceraldehyde-3-phosphate dehydrogenase (NAD(P)+) (phosphorylating): APE_0171.1.
- D-Glyceraldehyde 3-phosphate <=> Glycerone phosphate (R01015, EC 5.3.1.1). Catalysed by triosephosphate isomerase (TIM): tpiA (APE_1538.1).
- D-Glyceraldehyde 3-phosphate + Glycerone phosphate <=> D-Fructose 1,6-bisphosphate. D-Fructose 1,6-bisphosphate <=> Glycerone phosphate + D-Glyceraldehyde 3-phosphate (R01068, EC 4.1.2.13). Catalysed by fructose 1,6-bisphosphate aldolase/phosphatase: fbpA (APE_1109.1); fructose-bisphosphate aldolase, class I: fba (APE_0011.1).
- D-Fructose 1,6-bisphosphate <=> D-Fructose 6-phosphate. D-Fructose 1,6-bisphosphate + H2O <=> D-Fructose 6-phosphate + Orthophosphate (R00762, EC 3.1.3.11). Catalysed by fructose 1,6-bisphosphate aldolase/phosphatase: fbpA.
- D-Erythrose 4-phosphate + Glycerone phosphate <=> Sedoheptulose 1,7-bisphosphate. Sedoheptulose 1,7-bisphosphate <=> Glycerone phosphate + D-Erythrose 4-phosphate (R01829, EC 4.1.2.13). Catalysed by fructose-bisphosphate aldolase, class I: fba.
- Glycine <=> L-Serine. 5,10-Methylenetetrahydrofolate + Glycine + H2O <=> Tetrahydrofolate + L-Serine (R00945, EC 2.1.2.1). Catalysed by glycine hydroxymethyltransferase: glyA (APE_1962.1).
- Hydroxypyruvate <=> D-Glycerate. D-Glycerate + NAD+ <=> Hydroxypyruvate + NADH + H+ (R01388, EC 1.1.1.26). Catalysed by glyoxylate reductase: gyaR (APE_1831.1).
- D-Glycerate <=> 2-Phospho-D-glycerate. D-Glycerate + ATP <=> 2-Phospho-D-glycerate + ADP (R08572, EC 2.7.1.165). Catalysed by glycerate 2-kinase: APE_0996.1.
- 2-Phospho-D-glycerate <=> Phosphoenolpyruvate. 2-Phospho-D-glycerate <=> Phosphoenolpyruvate + H2O (R00658, EC 4.2.1.11). Catalysed by enolase 1/2/3: eno (APE_2458).
- D-Fructose 6-phosphate <=> alpha-D-Glucose 6-phosphate. alpha-D-Glucose 6-phosphate <=> D-Fructose 6-phosphate (R13199, EC 5.3.1.9). Catalysed by glucose/mannose-6-phosphate isomerase: APE_0768.1.
- alpha-D-Glucose 6-phosphate <=> beta-D-Glucose 6-phosphate (R02739, EC 5.3.1.9). Catalysed by glucose/mannose-6-phosphate isomerase: APE_0768.1.
- 3-Oxoadipyl-CoA <=> Succinyl-CoA. Succinyl-CoA + Acetyl-CoA <=> CoA + 3-Oxoadipyl-CoA (R00829, EC 2.3.1.16). Catalysed by acetyl-CoA acyltransferase: APE_1872.1.
- Acetate <=> Acetyl-CoA. ATP + Acetate + CoA <=> AMP + Diphosphate + Acetyl-CoA (R00235, EC 6.2.1.1). Catalysed by acetyl-CoA synthetase: acsA (APE_1346.1), acsA (APE_2604), acsA (APE_2604a.1).
- Maleic acid <=> Fumarate (R01087, EC 5.2.1.1). Catalysed by maleate isomerase: maiA (APE_2520.1).
- (2R)-3-Sulfolactate <=> 3-Sulfopyruvate. (2R)-3-Sulfolactate + NAD+ <=> 3-Sulfopyruvate + NADH + H+ (R07136, EC 1.1.1.37). Catalysed by malate dehydrogenase: mdh.
- D-Glyceraldehyde <=> D-Glycerate. D-Glyceraldehyde + H2O + Oxidized ferredoxin <=> D-Glycerate + H+ + Reduced ferredoxin (R08571, EC 1.2.7.5). Catalysed by aldehyde:ferredoxin oxidoreductase: aor (APE_0266.1).
- L-Aspartate <=> 4-Phospho-L-aspartate. ATP + L-Aspartate <=> ADP + 4-Phospho-L-aspartate (R00480, EC 2.7.2.4). Catalysed by aspartate kinase: lysC (APE_1140.1).
- 4-Phospho-L-aspartate <=> L-Aspartate 4-semialdehyde. L-Aspartate 4-semialdehyde + Orthophosphate + NADP+ <=> 4-Phospho-L-aspartate + NADPH + H+ (R02291, EC 1.2.1.11). Catalysed by aspartate-semialdehyde dehydrogenase: asd (APE_1143).
- Oxaloacetate <=> Phosphoenolpyruvate. ATP + Oxaloacetate <=> ADP + Phosphoenolpyruvate + CO2 (R00341, EC 4.1.1.49). Catalysed by phosphoenolpyruvate carboxykinase (ATP): pckA (APE_0033.1).
- Sulfate <=> Adenylyl sulfate. ATP + Sulfate <=> Diphosphate + Adenylyl sulfate (R00529, EC 2.7.7.4). Catalysed by sulfate adenylyltransferase: sat (APE_1197.1).
- Adenylyl sulfate <=> 3'-Phosphoadenylyl sulfate. ATP + Adenylyl sulfate <=> ADP + 3'-Phosphoadenylyl sulfate (R00509, EC 2.7.1.25). Catalysed by adenylylsulfate kinase: cysC (APE_1195.1).
- Nitrite <=> Nitrate. Nitrite + Acceptor + H2O <=> Nitrate + Reduced acceptor (R00798, EC 1.7.99.-). Catalysed by nitrate reductase / nitrite oxidoreductase, alpha subunit: narG (APE_1288.1); nitrate reductase / nitrite oxidoreductase, beta subunit: narH (APE_1294.1).
- Nitrate <=> Nitrite. Nitrate + Hydroquinone <=> Nitrite + Quinone + H2O (R09497, EC 1.7.5.1). Catalysed by nitrate reductase / nitrite oxidoreductase, alpha subunit: narG; nitrate reductase / nitrite oxidoreductase, beta subunit: narH.
- Glycolate <=> Glyoxylate. Glycolate + Oxygen <=> Glyoxylate + Hydrogen peroxide (R00475, EC 1.1.3.15). Catalysed by glycolate dehydrogenase FAD-linked subunit: loxD (APE_0487).
- Glycolate <=> Glyoxylate. Glycolate + Acceptor <=> Glyoxylate + Reduced acceptor (R00476, EC 1.1.99.14). Catalysed by glycolate dehydrogenase FAD-linked subunit: loxD.
- Glycolate <=> Glyoxylate. Glycolate + NAD+ <=> Glyoxylate + NADH + H+ (R00717, EC 1.1.1.26). Catalysed by glyoxylate reductase: gyaR.
- Pyruvate <=> Phosphoenolpyruvate. ATP + Pyruvate <=> ADP + Phosphoenolpyruvate (R00200, EC 2.7.1.40). Catalysed by pyruvate kinase: APE_0489.
- Pyruvate <=> Acetyl-CoA. Pyruvate + CoA + NAD+ <=> Acetyl-CoA + CO2 + NADH + H+ (R00209, EC 1.2.1.104). Catalysed by pyruvate dehydrogenase E1 component subunit alpha: pdhA (APE_1677.1); pyruvate dehydrogenase E1 component subunit beta: pdhB (APE_1674); dihydrolipoyl dehydrogenase: pdhD (APE_1669.1); pyruvate dehydrogenase E2 component (dihydrolipoyllysine-residue acetyltransferase): pdhC (APE_1671).
- L-Glutamate <=> L-Glutamine. 2 L-Glutamate + NADP+ <=> L-Glutamine + 2-Oxoglutarate + NADPH + H+ (R00114, EC 1.4.1.13). Catalysed by glutamate synthase (NADPH) small chain: APE_0935.
- L-Glutamate <=> 2-Oxoglutarate. L-Glutamate + NAD+ + H2O <=> 2-Oxoglutarate + Ammonia + NADH + H+ (R00243, EC 1.4.1.3). Catalysed by glutamate dehydrogenase (NAD(P)+): APE_1386.1.
- 2-Oxoglutarate <=> Succinyl-CoA. 2-Oxoglutarate + CoA + NAD+ <=> Succinyl-CoA + CO2 + NADH + H+ (R08549, EC 1.2.1.105). Catalysed by dihydrolipoyl dehydrogenase: pdhD.
- 4-Aminobutanoate <=> Succinate semialdehyde. 4-Aminobutanoate + 2-Oxoglutarate <=> Succinate semialdehyde + L-Glutamate (R01648, EC 2.6.1.19). Catalysed by 4-aminobutyrate aminotransferase: APE_0457.
- L-Glutamate <=> L-Glutamyl-tRNA(Glu). tRNA(Glu) + L-Glutamate + ATP <=> L-Glutamyl-tRNA(Glu) + Diphosphate + AMP (R05578, EC 6.1.1.17). Catalysed by glutamyl-tRNA synthetase: gltX (APE_2317.1).
- L-Glutamyl-tRNA(Glu) <=> (S)-4-Amino-5-oxopentanoate. L-Glutamyl-tRNA(Glu) + NADPH + H+ <=> (S)-4-Amino-5-oxopentanoate + tRNA(Glu) + NADP+ (R04109, EC 1.2.1.70). Catalysed by glutamyl-tRNA reductase: hemA (APE_2296).
- (S)-4-Amino-5-oxopentanoate <=> 5-Aminolevulinate. 5-Aminolevulinate <=> (S)-4-Amino-5-oxopentanoate (R02272, EC 5.4.3.8). Catalysed by glutamate-1-semialdehyde 2,1-aminomutase: hemL (APE_2130.1), hemL (APE_2299.1).
- 5-Aminolevulinate <=> Porphobilinogen. 2 5-Aminolevulinate <=> Porphobilinogen + 2 H2O (R00036, EC 4.2.1.24). Catalysed by porphobilinogen synthase: hemB (APE_2300.1).
- Porphobilinogen <=> Hydroxymethylbilane. 4 Porphobilinogen + H2O <=> Hydroxymethylbilane + 4 Ammonia (R00084, EC 2.5.1.61). Catalysed by hydroxymethylbilane synthase: hemC (APE_2298.1).
- Hydroxymethylbilane <=> Uroporphyrinogen III. Hydroxymethylbilane <=> Uroporphyrinogen III + H2O (R03165, EC 4.2.1.75). Catalysed by uroporphyrinogen-III synthase: hemD (APE_1493).
- Uroporphyrinogen III <=> Precorrin 2. 2 S-Adenosyl-L-methionine + Uroporphyrinogen III <=> 2 S-Adenosyl-L-homocysteine + Precorrin 2 (R03194, EC 2.1.1.107). Catalysed by uroporphyrin-III C-methyltransferase: cobA (APE_0236.1).
- D-Glyceraldehyde 3-phosphate <=> 3-Phospho-D-glycerate. D-Glyceraldehyde 3-phosphate + NADP+ + H2O <=> 3-Phospho-D-glycerate + NADPH + H+ (R01058, EC 1.2.1.90). Catalysed by glyceraldehyde-3-phosphate dehydrogenase [NAD(P)+]: gapN (APE_1786.1).
- D-Glyceraldehyde 3-phosphate <=> 3-Phospho-D-glycerate. D-Glyceraldehyde 3-phosphate + NAD+ + H2O <=> 3-Phospho-D-glycerate + NADH + H+ (R10860, EC 1.2.1.90). Catalysed by glyceraldehyde-3-phosphate dehydrogenase [NAD(P)+]: gapN.
- D-Ribose 5-phosphate <=> 5-Phospho-alpha-D-ribose 1-diphosphate. ATP + D-Ribose 5-phosphate <=> AMP + 5-Phospho-alpha-D-ribose 1-diphosphate (R01049, EC 2.7.6.1). Catalysed by ribose-phosphate pyrophosphokinase: prs (APE_1834.1).
- Hydrogen sulfide + O-Acetyl-L-serine <=> Acetate + L-Cysteine. O-Acetyl-L-serine + Hydrogen sulfide <=> L-Cysteine + Acetate (R00897, EC 2.5.1.47, 2.5.1.65). Catalysed by cysteine synthase / O-phosphoserine sulfhydrylase / cystathionine beta-synthase: cysK (APE_1586).
- L-Serine <=> 5,10-Methylenetetrahydromethanopterin. L-Serine + 5,6,7,8-Tetrahydromethanopterin <=> 5,10-Methylenetetrahydromethanopterin + Glycine + H2O (R09099, EC 2.1.2.1). Catalysed by glycine hydroxymethyltransferase: glyA.
- 2-Phospho-D-glycerate <=> 3-Phospho-D-glycerate (R01518, EC 5.4.2.12). Catalysed by 2,3-bisphosphoglycerate-independent phosphoglycerate mutase: apgM (APE_1616.1).
- alpha-D-Glucose 6-phosphate <=> beta-D-Fructose 6-phosphate (R02740, EC 5.3.1.9). Catalysed by glucose/mannose-6-phosphate isomerase: APE_0768.1.
- 4-Hydroxybenzoate <=> Phenol. 4-Hydroxybenzoate <=> Phenol + CO2 (R01238, EC 4.1.1.61). Catalysed by flavin prenyltransferase: APE_1647.
- 2,3-Dihydroxytoluene <=> 2-Hydroxy-6-keto-2,4-heptadienoate. 2,3-Dihydroxytoluene + Oxygen <=> 2-Hydroxy-6-keto-2,4-heptadienoate (R04089, EC 1.13.11.2). Catalysed by catechol 2,3-dioxygenase: APE_2519.1.
- L-Aspartate 4-semialdehyde <=> (2S,4S)-4-Hydroxy-2,3,4,5-tetrahydrodipicolinate. L-Aspartate 4-semialdehyde + Pyruvate <=> (2S,4S)-4-Hydroxy-2,3,4,5-tetrahydrodipicolinate + H2O (R10147, EC 4.3.3.7). Catalysed by 4-hydroxy-tetrahydrodipicolinate synthase: dapA (APE_1023.1).
- 3-Oxopimeloyl-CoA <=> Glutaryl-CoA. 3-Oxopimeloyl-CoA + CoA <=> Glutaryl-CoA + Acetyl-CoA (R05586, EC 2.3.1.16). Catalysed by acetyl-CoA acyltransferase: APE_1872.1.
- Ammonia <=> L-Glutamine. ATP + L-Glutamate + Ammonia <=> ADP + Orthophosphate + L-Glutamine (R00253, EC 6.3.1.2). Catalysed by glutamine synthetase: glnA (APE_2142.1).
- O-Succinyl-L-homoserine + Hydrogen sulfide <=> L-Homocysteine + Succinate (R01288, EC 2.5.1.48). Catalysed by cystathionine gamma-synthase: metB (APE_2068).
- Hydrogen sulfide <=> Polysulfide. n Hydrogen sulfide + n Quinone <=> Polysulfide + n Hydroquinone (R10152, EC 1.8.5.4). Catalysed by sulfide:quinone oxidoreductase: APE_0595.1, APE_1043.1.
- Thiosulfate <=> Sulfite. Thiosulfate + Cyanide ion <=> Sulfite + Thiocyanate (R01931, EC 2.8.1.1). Catalysed by thiosulfate/3-mercaptopyruvate sulfurtransferase: APE_2595.1.
- Carbamoyl phosphate <=> Ammonia + CO2. ATP + Ammonia + HCO3- <=> ADP + Carbamoyl phosphate + H2O (R00150, EC 2.7.2.2). Catalysed by carbamate kinase: APE_1968.
- O-Phospho-L-serine <=> L-Serine. O-Phospho-L-serine + H2O <=> L-Serine + Orthophosphate (R00582, EC 3.1.3.3). Catalysed by phosphoserine phosphatase: APE_0683.
- Ethanol <=> Acetaldehyde. Ethanol + NAD+ <=> Acetaldehyde + NADH + H+ (R00754, EC 1.1.1.1). Catalysed by alcohol dehydrogenase: APE_1245.1, APE_1963.1; alcohol dehydrogenase, propanol-preferring: adh (APE_2239.1).
- D-Fructose 1-phosphate <=> Glycerone phosphate. D-Fructose 1-phosphate <=> Glycerone phosphate + D-Glyceraldehyde (R02568, EC 4.1.2.13). Catalysed by fructose 1,6-bisphosphate aldolase/phosphatase: fbpA; fructose-bisphosphate aldolase, class I: fba.
- beta-D-Glucose <=> beta-D-Glucose 6-phosphate. ATP + beta-D-Glucose <=> ADP + beta-D-Glucose 6-phosphate (R01600, EC 2.7.1.2). Catalysed by glucokinase: APE_2091.1.
- alpha-D-Glucose <=> alpha-D-Glucose 6-phosphate. ATP + alpha-D-Glucose <=> ADP + alpha-D-Glucose 6-phosphate (R01786, EC 2.7.1.2). Catalysed by glucokinase: APE_2091.1.
- D-Glucose 1-phosphate <=> alpha-D-Glucose 6-phosphate (R00959, EC 5.4.2.2). Catalysed by phosphomannomutase / phosphoglucomutase: APE_0317.1.
- Benzoyl phosphate <=> Benzoate. Benzoyl phosphate + H2O <=> Benzoate + Orthophosphate (R01421, EC 3.6.1.7). Catalysed by acylphosphatase: APE_1591.1.
- L-Homoserine <=> O-Phospho-L-homoserine. ATP + L-Homoserine <=> ADP + O-Phospho-L-homoserine (R01771, EC 2.7.1.39). Catalysed by homoserine kinase: thrB (APE_2067.1).
- O-Phospho-L-homoserine <=> L-Threonine. O-Phospho-L-homoserine + H2O <=> L-Threonine + Orthophosphate (R01466, EC 4.2.3.1). Catalysed by threonine synthase: thrC (APE_1488.1), thrC (APE_2286).
- L-Homoserine <=> L-Aspartate 4-semialdehyde. L-Homoserine + NAD+ <=> L-Aspartate 4-semialdehyde + NADH + H+ (R01773, EC 1.1.1.3). Catalysed by homoserine dehydrogenase: hom (APE_1144.1).
- L-Homoserine <=> L-Aspartate 4-semialdehyde. L-Homoserine + NADP+ <=> L-Aspartate 4-semialdehyde + NADPH + H+ (R01775, EC 1.1.1.3). Catalysed by homoserine dehydrogenase: hom.
- N-Succinyl-LL-2,6-diaminoheptanedioate <=> LL-2,6-Diaminoheptanedioate. N-Succinyl-LL-2,6-diaminoheptanedioate + H2O <=> Succinate + LL-2,6-Diaminoheptanedioate (R02734, EC 3.5.1.18). Catalysed by succinyl-diaminopimelate desuccinylase: APE_0632.1, APE_1917.
- L-Fuculose 1-phosphate <=> (S)-Lactaldehyde + Glycerone phosphate. L-Fuculose 1-phosphate <=> Glycerone phosphate + (S)-Lactaldehyde (R02262, EC 4.1.2.17). Catalysed by L-fuculose-phosphate aldolase: APE_1657.1.
- 7-Methyl-3-oxo-6-octenoyl-CoA <=> 5-Methylhex-4-enoyl-CoA + Acetyl-CoA. 7-Methyl-3-oxo-6-octenoyl-CoA + CoA <=> 5-Methylhex-4-enoyl-CoA + Acetyl-CoA (R08091, EC 2.3.1.16). Catalysed by acetyl-CoA acyltransferase: APE_1872.1.
- 5-Methyl-3-oxo-4-hexenoyl-CoA <=> 3-Methylcrotonyl-CoA. 5-Methyl-3-oxo-4-hexenoyl-CoA + CoA <=> 3-Methylcrotonyl-CoA + Acetyl-CoA (R08095, EC 2.3.1.16). Catalysed by acetyl-CoA acyltransferase: APE_1872.1.
- 3-Sulfocatechol <=> 2-Hydroxymuconate. 3-Sulfocatechol + Oxygen + H2O <=> 2-Hydroxymuconate + Sulfite (R07795, EC 1.13.11.2). Catalysed by catechol 2,3-dioxygenase: APE_2519.1.
- trans-3-Chloro-2-propene-1-ol <=> trans-3-Chloroallyl aldehyde. trans-3-Chloro-2-propene-1-ol + NAD+ <=> trans-3-Chloroallyl aldehyde + NADH + H+ (R05233, EC 1.1.1.1). Catalysed by alcohol dehydrogenase: APE_1245.1, APE_1963.1; alcohol dehydrogenase, propanol-preferring: adh.
- cis-3-Chloro-2-propene-1-ol <=> cis-3-Chloroallyl aldehyde. cis-3-Chloro-2-propene-1-ol + NAD+ <=> cis-3-Chloroallyl aldehyde + NADH + H+ (R05234, EC 1.1.1.1). Catalysed by alcohol dehydrogenase: APE_1245.1, APE_1963.1; alcohol dehydrogenase, propanol-preferring: adh.
- 3-Vinylcatechol <=> 2-Hydroxy-6-oxoocta-2,4,7-trienoate. 3-Vinylcatechol + Oxygen <=> 2-Hydroxy-6-oxoocta-2,4,7-trienoate (R05404, EC 1.13.11.2). Catalysed by catechol 2,3-dioxygenase: APE_2519.1.
- Benzoylacetyl-CoA <=> Benzoyl-CoA. Benzoylacetyl-CoA + CoA <=> Benzoyl-CoA + Acetyl-CoA (R05506, EC 2.3.1.16). Catalysed by acetyl-CoA acyltransferase: APE_1872.1.
- 4-Chlorocatechol <=> 5-Chloro-2-hydroxymuconic semialdehyde. 4-Chlorocatechol + Oxygen <=> 5-Chloro-2-hydroxymuconic semialdehyde (R05406, EC 1.13.11.2). Catalysed by catechol 2,3-dioxygenase: APE_2519.1.
- Lactoyl-CoA <=> (S)-Lactate. Lactoyl-CoA + Acetate <=> (S)-Lactate + Acetyl-CoA (R05508, EC 2.8.3.1). Catalysed by propionate CoA-transferase: APE_2468.1.
- 1-Hydroxymethylnaphthalene <=> 1-Naphthaldehyde. 1-Hydroxymethylnaphthalene + NAD+ <=> 1-Naphthaldehyde + NADH + H+ (R06917, EC 1.1.1.1). Catalysed by alcohol dehydrogenase: APE_1245.1, APE_1963.1; alcohol dehydrogenase, propanol-preferring: adh.
- (2-Naphthyl)methanol <=> 2-Naphthaldehyde. (2-Naphthyl)methanol + NAD+ <=> 2-Naphthaldehyde + NADH + H+ (R06927, EC 1.1.1.1). Catalysed by alcohol dehydrogenase: APE_1245.1, APE_1963.1; alcohol dehydrogenase, propanol-preferring: adh.
- 3,24-Dioxocholest-4-en-26-oyl-CoA <=> 3-Oxochol-4-en-24-oyl-CoA. 3,24-Dioxocholest-4-en-26-oyl-CoA + CoA <=> 3-Oxochol-4-en-24-oyl-CoA + Propanoyl-CoA (R13467, EC 2.3.1.16). Catalysed by acetyl-CoA acyltransferase: APE_1872.1.
- 3,22-Dioxochol-4-en-24-oyl-CoA <=> 3-Oxopregnene-20-carboxyl-CoA. 3,22-Dioxochol-4-en-24-oyl-CoA + CoA <=> 3-Oxopregnene-20-carboxyl-CoA + Acetyl-CoA (R13471, EC 2.3.1.16). Catalysed by acetyl-CoA acyltransferase: APE_1872.1.
- 3-[(3aS,4S,5R,7aS)-5-Hydroxy-7a-methyl-1-oxooctahydro-1H-inden-4-yl]-3-oxopropanoyl-CoA <=> (3aS,4S,5R,7aS)-5-Hydroxy-7a-methyl-1-oxooctahydro-1H-indene-4-carboxyl-CoA + Acetyl-CoA. 3-[(3aS,4S,5R,7aS)-5-Hydroxy-7a-methyl-1-oxooctahydro-1H-inden-4-yl]-3-oxopropanoyl-CoA + CoA <=> (3aS,4S,5R,7aS)-5-Hydroxy-7a-methyl-1-oxooctahydro-1H-indene-4-carboxyl-CoA + Acetyl-CoA (R13479, EC 2.3.1.16). Catalysed by acetyl-CoA acyltransferase: APE_1872.1.
- 9-Carboxy-6-methyl-3,7-dioxononanoyl-CoA <=> 7-Carboxy-4-methyl-5-oxoheptanoyl-CoA. 9-Carboxy-6-methyl-3,7-dioxononanoyl-CoA + CoA <=> 7-Carboxy-4-methyl-5-oxoheptanoyl-CoA + Acetyl-CoA (R13483, EC 2.3.1.16). Catalysed by acetyl-CoA acyltransferase: APE_1872.1.

## Modules complete in this genome
- Pentose phosphate pathway, archaea, fructose-6P => ribose-5P (M00580)
- Methylcitrate cycle (M00982)
